One subsystem of HOT1A3_Union_gapfill_model_SEED_model (wosnat/HOT1A3-model), a genome-scale metabolic model of an organism or community that the file does not name: 9 reactions and 6 genes.
The model file names no subsystems; reactions are grouped by the subsystem or pathway that their identifiers have in BiGG, VMH, KEGG or MetaCyc, so a group may be only a fragment of its pathway.

1. rxn02415, EC 4.1.1.-
   H+ + Caffeate => CO2 + 3,4-Dihydroxystyrene  (cytosol_0)
   Genes: ACZ81_RS00880

2. trans 5 O 4 coumaroyl D quinate NADPH oxygen oxidoreductase 3 hydorxylating, EC 1.14.13.36
   NADPH + O2 + H+ + p-Coumaroyl quinic acid => H2O + NADP + Chlorogenate  (cytosol_0)
   Genes: ACZ81_RS17900

3. sinapoyl aldehyde:NAD oxidoreductase, EC 1.2.1.68
   H2O + NAD + Sinapaldehyde <=> NADH + 2 H+ + Sinapate  (cytosol_0)
   Genes: ACZ81_RS07325

4. sinapoyl aldehyde:NADP oxidoreductase, EC 1.2.1.68
   H2O + NADP + Sinapaldehyde <=> NADPH + 2 H+ + Sinapate  (cytosol_0)
   Genes: ACZ81_RS07325

5. trans 5 O 4 coumaroyl D shikimate NADPH oxygen oxidoreductase 3 hydorxylating, EC 1.14.13.36
   NADPH + O2 + H+ + 4-Coumaroylshikimate => H2O + NADP + 5-O-Caffeoylshikimic acid  (cytosol_0)
   Genes: ACZ81_RS17900

6. beta-D-Glucosyl-2-coumarinate glucohydrolase, EC 3.2.1.21
   H2O + beta-D-Glucosyl-2-coumarinate <=> D-Glucose + 2-Coumarinate  (cytosol_0)
   Genes: ACZ81_RS19780 or ACZ81_RS18575 or ACZ81_RS18565

7. Coniferyl aldehyde:NAD oxidoreductase, EC 1.2.1.68
   H2O + NAD + Ferulaldehyde <=> NADH + 2 H+ + Ferulate  (cytosol_0)
   Genes: ACZ81_RS07325

8. Coniferyl aldehyde:NADP oxidoreductase, EC 1.2.1.68
   H2O + NADP + Ferulaldehyde <=> NADPH + 2 H+ + Ferulate  (cytosol_0)
   Genes: ACZ81_RS07325

9. phenylacrylic acid decarboxylase, EC 4.1.1.-
   H+ + 4-Coumarate => CO2 + 4-Vinylphenol  (cytosol_0)
   Genes: ACZ81_RS00880

Subsystem: Phenylpropanoid biosynthesis